A KEGG organism pathway
Organism: Melissococcus plutonius DAT561 (Prokaryotes > Bacteria > Bacilli > Melissococcus)
Genes are placed on KEGG's reference pathway by orthology. The organism may not use every step.

[Genes]
  MPD5_0814: single-stranded-DNA-specific exonuclease RecJ [K07462; EC 3.1.-.-]
  MPD5_0008: single-stranded DNA-binding protein [K03111]
  MPD5_0004: DNA recombination and repair protein RecF [K03629]
  MPD5_0729: DNA recombination and repair protein RecO [K03584]
  MPD5_1309: recombination protein RecR [K06187]
  MPD5_1592: RecA protein [K03553]
  MPD5_0433: DNA polymerase I [K02335; EC 2.7.7.7]
  MPD5_1584: Holliday junction DNA helicase RuvB [K03551; EC 5.6.2.4]
  MPD5_0235: ATP-dependent DNA helicase RecG [K03655; EC 5.6.2.4]
  MPD5_0446: RecD-like DNA helicase YrrC [K03581; EC 3.1.11.5]
  MPD5_0616: DNA polymerase III subunit alpha [K02337; EC 2.7.7.7]
  MPD5_0002: DNA polymerase III beta subunit [K02338; EC 2.7.7.7]
  MPD5_1311: DNA polymerase III subunits gamma and tau [K02343; EC 2.7.7.7]
  MPD5_0706: DNA polymerase III subunit delta [K02340; EC 2.7.7.7]
  MPD5_1306: DNA polymerase III subunit delta' [K02341; EC 2.7.7.7]
  MPD5_0296: exonuclease [K02342; EC 2.7.7.7]
  MPD5_0224: helicase PriA [K04066; EC 5.6.2.4]

The pathway described above: Homologous recombination - Melissococcus plutonius DAT561
KEGG pathway mpx03440
Class: Genetic Information Processing > Replication and repair
